Biotin metabolism in Staphylococcus epidermidis M23864W2grey
Subsystem of AGORA2 Staphylococcus epidermidis M23864W2grey, a genome-scale metabolic model of Staphylococcus epidermidis M23864W2grey, version 2.01. It holds 10 reactions and 12 genes.

reaction | equation | compartment | EC | gene rule | PMID
8-amino-7-oxononanoate synthase | L-alanine + H+ + Pimeloyl-CoA <-> 8-Amino-7-oxononanoate + CO2 + CoA | cytosol | 2.3.1.47 | - | -
adenosylmethionine-8-amino-7-oxononanoate transaminase | 8-Amino-7-oxononanoate + S-Adenosyl-L-methionine <-> S-Adenosyl-4-methylthio-2-oxobutanoate + 7,8-Diaminononanoate | cytosol | 2.6.1.62 | 525375.3.1091.peg | -
dethiobiotin synthase | ATP + CO2 + 7,8-Diaminononanoate -> ADP + Dethiobiotin + 3 H+ + phosphate | cytosol | 6.3.3.3 | 525375.3.1092.peg | -
Biotin synthase | S-Adenosyl-L-methionine + Dethiobiotin + Sulfur -> Biotin + 5-Deoxyadenosine + H+ + L-methionine | cytosol | 2.8.1.6 | 525375.3.1044.peg | -
Biotin-amide amidohydrolase | Biotin amide + H2O <-> Biotin + Ammonium | cytosol | - | HMPREF0794_RS05875 or WP_002456042.1 or HMPREF0794_RS06775 or HMPREF0794_RS05395 | -
Biotin-[Acetyl Coenzyme A-Carboxylase] Ligase | ATP + Biotin + H+ -> Biotinyl-5-AMP + Diphosphate | cytosol | 6.2.1.11, 6.3.4.10, 6.3.4.11, 6.3.4.15, 6.3.4.9 | HMPREF0794_RS10250 | -
biotin-[acetyl-CoA-carboxylase] ligase, irreversible | Biotinyl-5-AMP + Diphosphate -> ATP + Biotin + H+ | cytosol | 6.2.1.11, 6.3.4.9, 6.3.4.10, 6.3.4.11, 6.3.4.15 | HMPREF0794_RS10250 | -
Holocarboxylase Synthestase (Biotin Protein Ligase) | Apocarboxylase (Lys residue) + Biotinyl-5-AMP -> AMP + Holocarboxylase (biotin covalent bound to Lys residue of apoC) + H+ | cytosol | - | HMPREF0794_RS10250 | -
biotin-carboxyl-carrier-protein:carbon-dioxide ligase (ADP-forming) | Holocarboxylase (biotin covalent bound to Lys residue of apoC) + ATP + Bicarbonate -> ADP + Carboxybiotin-carboxyl-carrier protein + H+ + phosphate | cytosol | - | (HMPREF0794_RS09870 and HMPREF0794_RS09575 and unknown gene and HMPREF0794_RS09865) or WP_002456617.1 | -
Biotinidase (Biotin) | Biocytin + H2O -> Biotin + L-lysine | cytosol | 3.5.1.12 | HMPREF0794_RS06775 or HMPREF0794_RS05395 or HMPREF0794_RS05875 or WP_002456042.1 | -

Genes: 525375.3.1091.peg, HMPREF0794_RS05875, WP_002456042.1, HMPREF0794_RS06775, HMPREF0794_RS05395, HMPREF0794_RS10250, HMPREF0794_RS09870, HMPREF0794_RS09575, HMPREF0794_RS09865, WP_002456617.1, 525375.3.1044.peg, 525375.3.1092.peg